1496.3136.PATRIC.KEGGprot.bhi (csbl/cdifficile_diet_interactions): Cysteine and methionine metabolism
Organism: an organism or community that the file does not name
26 reactions and 39 genes.
The model file names no subsystems; reactions are grouped by the subsystem or pathway that their identifiers have in BiGG, VMH, KEGG or MetaCyc, so a group may be only a fragment of its pathway.
Gene identifiers with a prefix, such as cdf:CD630_25150, appear to be sequence matches in KEGG and can belong to other species.

1. 3-Sulfino-L-alanine 4-carboxy-lyase (rxn00624_c), EC 4.1.1.12
   3-Sulfinoalanine + H+ ⇌ Sulfur dioxide + L-Alanine  (cytosol)
   Genes: cdf:CD630_25150

2. L-Serine hydro-lyase (deaminating) (rxn00426_c), EC 4.3.1.17
   L-Serine ⇌ Dehydroalanine + H2O  (cytosol)
   Genes: cdf:CD630_32220

3. L-Cystine L-Cysteine-Lyase (Deaminating) (rxn01735_c), EC 4.4.1.1, 4.4.1.8
   L-Cystine + H2O ⇌ Thiocysteine + NH3 + Pyruvate  (cytosol)
   Genes: fpe:Ferpe_0257 or cdc:CD196_2575 or cdf:CD630_34410 or cdf:CD630_26960 or cdf:CD630_24840

4. 3-Mercaptopyruvate:cyanide sulfurtransferase (rxn02229_c), EC 2.8.1.2
   Sulfite + Mercaptopyruvate ⇌ Pyruvate + H2S2O3  (cytosol)
   Genes: cdf:CD630_15350

5. Beta-cystathionase (rxn30634_c), EC 4.4.1.8
   (2R)-2-azaniumyl-4-{[(2R)-2-azaniumyl-2-carboxylatoethyl]sulfanyl}butanoate + H2O → NH3 + Pyruvate + Homocysteine  (cytosol)
   Genes: fpe:Ferpe_0257 or cdc:CD196_2575 or cdf:CD630_34410 or cdf:CD630_26960 or cdf:CD630_24840

6. ADENOSYLHOMOCYSTEINASE-RXN (rxn33400_c), EC 3.3.1.1
   H2O + S-Adenosyl-homocysteine ⇌ Homocysteine + Adenosine  (cytosol)
   Genes: prg:RB151_009590

7. 5-Methyltetrahydrofolate:L-homocysteine S-methyltransferase (rxn35345_c), EC 2.1.1.13
   Homocysteine + 5-Methyltetrahydrofolate ⇌ L-Methionine + Tetrahydrofolate  (cytosol)
   Genes: eel:EUBELI_01383 or cdf:CD630_35960

8. 2-keto-4-methylthiobutyrate transamination (rxn32249_c), EC 2.6.1.5, 2.6.1.57
   4-methylthio 2-oxobutyrate + L-Glutamate ⇌ L-Methionine + 2-Oxoglutarate  (cytosol)
   Genes: mdv:C5Q96_00430 or cdf:CD630_23820

9. L-Cysteate:2-oxoglutarate aminotransferase (rxn33740_c), EC 2.6.1.1
   L-Cysteate + 2-Oxoglutarate ⇌ 3-Sulfopyruvate + L-Glutamate  (cytosol)
   Genes: cdf:CD630_13390 or pdc:CDIF630_03092 or cdf:CD630_01070

10. 3-Sulfino-L-Alanine:2-Oxoglutarate Aminotransferase (rxn33295_c), EC 2.6.1.1
   2-Oxoglutarate + 3-Sulfinoalanine ⇌ 3-Sulfinopyruvate + L-Glutamate  (cytosol)
   Genes: cdf:CD630_13390 or pdc:CDIF630_03092 or cdf:CD630_01070

11. L-Methionine methanethiol-lyase (deaminating) (rxn30731_c), EC 4.4.1.11
   H2O + L-Methionine → MTTL + NH3 + 2-Oxobutyrate  (cytosol)
   Genes: cdf:CD630_35770 or cbi:CLJ_B0032

12. Methionine Adenosyltransferase (rxn28979_c), EC 2.5.1.6
   H2O + ATP + L-Methionine → Phosphate + PPi + S-Adenosyl-L-methionine + H+  (cytosol)
   Genes: cdf:CD630_01300

13. DNA (cytosine-5-)-methyltransferase (rxn35283_c), EC 2.1.1.37
   DNA cytosine + S-Adenosyl-L-methionine ⇌ DNA 5-methylcytosine + S-Adenosyl-homocysteine + H+  (cytosol)
   Genes: aarg:Aargi30884_20100 or rto:RTO_14860 or dsw:QR90_05065 or mani:DP067_03585 or ral:Rumal_2514 or kan:IMCC3317_00230

14. S-Adenosyl-L-homocysteine homocysteinylribohydrolase (rxn00143_c), EC 3.2.2.9
   H2O + S-Adenosyl-homocysteine ⇌ S-Ribosylhomocysteine + Adenine  (cytosol)
   Genes: cdf:CD630_26110

15. 5'-methylthioadenosine nucleosidase (rxn30734_c), EC 3.2.2.16, 3.2.2.9
   H2O + 5-Methylthioadenosine ⇌ 5-Methylthio-D-ribose + Adenine  (cytosol)
   Genes: cdf:CD630_26110

16. S-(5-deoxy-D-ribos-5-yl)-L-homocysteine homocysteine-lyase[(4S)-4,5-dihydroxypentan-2,3-dione-forming] (rxn14169_c), EC 4.4.1.21
   S-Ribosylhomocysteine → N-(3-Oxododecanoyl)homoserine lactone + Homocysteine  (cytosol)
   Genes: cdf:CD630_35980

17. Adenosylmethionine Decarboxylase (rxn32132_c), EC 4.1.1.50
   S-Adenosyl-L-methionine + H+ → S-Adenosylmethioninamine + CO2  (cytosol)
   Genes: cdf:CD630_08890

18. Putrescine Aminopropyltransferase (rxn28988_c), EC 2.5.1.16
   Putrescine + S-Adenosylmethioninamine ⇌ Spermidine + H+ + 5-Methylthioadenosine  (cytosol)
   Genes: cdf:CD630_08900

19. S-Adenosylmethioninamine:Spermidine 3-Aminopropyltransferase (rxn34576_c), EC 2.5.1.16, 2.5.1.22
   Spermine + H+ + 5-Methylthioadenosine ⇌ Spermidine + S-Adenosylmethioninamine  (cytosol)
   Genes: cdf:CD630_08900

20. Serine Acetyltransferase (rxn27109_c), EC 2.3.1.30
   Acetyl-CoA + L-Serine ⇌ O-Acetyl-L-serine + CoA  (cytosol)
   Genes: cdf:CD630_15950 or bsym:CIT39_05030

21. Cysteine Synthase (rxn32343_c), EC 2.5.1.47, 2.5.1.65
   H2S + O-Acetyl-L-serine → Acetate + L-Cysteine  (cytosol)
   Genes: pfla:Pflav_073950 or cdf:CD630_15940 or cdf:CD630_16650

22. L-Cysteine Hydrogen-Sulfide-Lyase (Deaminating; Pyruvate-Forming) (rxn33352_c), EC 4.1.99.1, 4.4.1.1, 4.4.1.28
   H2O + L-Cysteine → NH3 + Pyruvate + H+ + H2S  (cytosol)
   Genes: fpe:Ferpe_0257 or cdc:CD196_2575 or mvu:Metvu_0638 or cdf:CD630_34410 or cdf:CD630_26960 or cdf:CD630_24840

23. O-Acetyl-L-Homoserine:Hydrogen Sulfide S-(3-Amino-3-Carboxypropyl)Transferase (rxn35281_c), EC 2.5.1.49, 4.2.99.10
   O-Acetyl-L-homoserine + H2S → Acetate + Homocysteine  (cytosol)
   Genes: sha:SH0593 or cdf:CD630_18250

24. 3-Mercaptolactate:NAD+ oxidoreductase (rxn02228_c), EC 1.1.1.27
   3-Mercaptolactate + NAD ⇌ Mercaptopyruvate + NADH + H+  (cytosol)
   Genes: cdc:CD196_2027

25. Homoserine O-Succinyltransferase (rxn33981_c), EC 2.3.1.46
   Succinyl-CoA + L-Homoserine → O-Succinyl-L-homoserine + CoA  (cytosol)
   Genes: cdf:CD630_18260

26. Acetyl-CoA:L-homoserine O-acetyltransferase (rxn01303_c), EC 2.3.1.31
   Acetyl-CoA + L-Homoserine → CoA + O-Acetyl-L-homoserine  (cytosol)
   Genes: cdf:CD630_18260

Genes: cdf:CD630_25150, mdv:C5Q96_00430, cdf:CD630_23820, cdf:CD630_13390, pdc:CDIF630_03092, cdf:CD630_01070, cdf:CD630_35770, cbi:CLJ_B0032, prg:RB151_009590, cdf:CD630_32220, fpe:Ferpe_0257, cdc:CD196_2575, mvu:Metvu_0638, cdf:CD630_34410, cdf:CD630_26960, cdf:CD630_24840, eel:EUBELI_01383, cdf:CD630_35960, cdf:CD630_26110, cdf:CD630_15950, bsym:CIT39_05030, aarg:Aargi30884_20100, rto:RTO_14860, dsw:QR90_05065, mani:DP067_03585, ral:Rumal_2514, kan:IMCC3317_00230, cdf:CD630_01300, cdc:CD196_2027, sha:SH0593, cdf:CD630_18250, cdf:CD630_15350, pfla:Pflav_073950, cdf:CD630_15940, cdf:CD630_16650, cdf:CD630_18260, cdf:CD630_08890, cdf:CD630_35980, cdf:CD630_08900